One subsystem of AGORA2 Escherichia coli PA38, a genome-scale metabolic model of Escherichia coli PA38, version 2.01: 3 reactions and 1 gene.

1. a-galactosidase (melibiose), EC 3.2.1.22
   H2O + Melibiose -> D-Galactose + D-glucose  (cytosol)
   Genes: BC11_RS01765

2. a-galactosidase (stachyose), EC 3.2.1.22
   H2O + Stachyose <-> D-Galactose + Raffinose  (cytosol)
   Genes: BC11_RS01765

3. Raffinose galactohydrolase, EC 3.2.1.22
   H2O + Raffinose -> D-Galactose + Sucrose  (cytosol)
   Genes: BC11_RS01765

Subsystem: Plant polysaccharide degradation